modelSCE_Glucoseoxidase (edkerk/pcSecYeastSpecies): Reactions with no subsystem (part 128 of 128)
Organism: Saccharomyces cerevisiae S288C
21269 reactions and 874 genes.

- Glucoseoxidase_peptide → Glucoseoxidase_translocate_1 in the cytoplasm. Glucoseoxidase signal peptide recognition, no gene assigned.
- Glucoseoxidase_translocate_1 → Glucoseoxidase_translocate_2 in the cytoplasm. Glucoseoxidase signal peptide recognition, no gene assigned.
- 2 H2O + 2 GTP + Glucoseoxidase_translocate_2 → H+ + 2 phosphate + 2 GDP + Glucoseoxidase_translocate_3 in the cytoplasm. Biding of Glucoseoxidase-SRPC-SRC to the translocator SEC61C SRCPC and SRC dissociation, no gene assigned.
- 2 H2O + 2 GTP + Glucoseoxidase_translocate_2 → H+ + 2 phosphate + 2 GDP + Glucoseoxidase_translocate_3 in the cytoplasm. Biding of Glucoseoxidase-SRPC-SRC to the translocator SEC61C alternative SRCPC and SRC dissociation, no gene assigned.
- 2426 H2O + 1213 ATP + 1213 GTP + 61 Ala-tRNA(Ala) + 23 Arg-tRNA(Arg) + 33 Asn-tRNA(Asn) + 36 Asp-tRNA(Asp) + 3 Cys-tRNA(Cys) + 23 Gln-tRNA(Gln) + 30 Glu-tRNA(Glu) + 57 Gly-tRNA(Gly) + 20 His-tRNA(His) + 27 Ile-tRNA(Ile) + 54 Leu-tRNA(Leu) + 15 Lys-tRNA(Lys) + 13 Met-tRNA(Met) + 18 Phe-tRNA(Phe) + 26 Pro-tRNA(Pro) + 40 Ser-tRNA(Ser) + 43 Thr-tRNA(Thr) + 10 Trp-tRNA(Trp) + 28 Tyr-tRNA(Tyr) + 46 Val-tRNA(Val) → 2426 H+ + 2426 phosphate + 1213 ADP + 1213 GDP + 61 tRNA(Ala) + 23 tRNA(Arg) + 33 tRNA(Asn) + 36 tRNA(Asp) + 3 tRNA(Cys) + 23 tRNA(Gln) + 30 tRNA(Glu) + 57 tRNA(Gly) + 20 tRNA(His) + 27 tRNA(Ile) + 54 tRNA(Leu) + 15 tRNA(Lys) + 13 tRNA(Met) + 18 tRNA(Phe) + 26 tRNA(Pro) + 40 tRNA(Ser) + 43 tRNA(Thr) + 10 tRNA(Trp) + 28 tRNA(Tyr) + 46 tRNA(Val) + Glucoseoxidase_peptide in the cytoplasm. r_Glucoseoxidase_peptide_translation, no gene assigned.